Terrimonas (asaldivar93/cobra): Reactions with no subsystem (part 4 of 6)
Organism: an organism or community that the file does not name
1059 reactions and 2460 genes.

500. _RXN1G_440
   a cis,cis-delta 19,37-3-hydroxy-C56:2-[acyl-carrier-protein] <=> a trans-delta2-cis,cis-delta19,37-C56:3-[acp] + H2O  (cytosol)
   Genes: G185E-4779 or G185E-4778

501. _RXN1G_471
   a trans-delta2-cis,cis-delta19,37-C56:3-[acp] + Nicotinamide adenine dinucleotide - reduced + PROTON <=> a cis,cis-delta19-37-C56:2-[acp] + Nicotinamide adenine dinucleotide  (cytosol)
   Genes: G185E-5668

502. _RXN1G_617
   a cis,cis-delta21,39-3-oxo-C58:2-[acp] + Nicotinamide adenine dinucleotide phosphate - reduced + PROTON <=> a cis,cis-delta-21,39-3-hydroxy-C58:2-[acyl-carrier-protein] + Nicotinamide adenine dinucleotide phosphate  (cytosol)
   Genes: G185E-5667

503. _RXN1G_648
   a cis,cis-delta-21,39-3-hydroxy-C58:2-[acyl-carrier-protein] <=> a trans-delta2-cis,cis-delta21,39-C58:3-[acp] + H2O  (cytosol)
   Genes: G185E-4779 or G185E-4778

504. _RXN1G_679
   a trans-delta2-cis,cis-delta21,39-C58:3-[acp] + Nicotinamide adenine dinucleotide - reduced + PROTON <=> a cis,cis-delta21,39-C58:2-[acp] + Nicotinamide adenine dinucleotide  (cytosol)
   Genes: G185E-5668

505. _RXN0_2142
   a (5Z)-3-oxo-dodec-5-enoyl-[acp] + Nicotinamide adenine dinucleotide phosphate - reduced + PROTON <=> a (3R)-hydroxy cis delta5-dodecenoyl-[acp] + Nicotinamide adenine dinucleotide phosphate  (cytosol)
   Genes: EG11318

506. _RXN0_2144
   a (3R)-hydroxy cis delta5-dodecenoyl-[acp] <=> H2O + Trans-D3-cis-D5-dodecenoyl-ACPs  (cytosol)
   Genes: EG11284

507. _RXN0_2145
   Trans-D3-cis-D5-dodecenoyl-ACPs + Nicotinamide adenine dinucleotide - reduced + PROTON <=> Nicotinamide adenine dinucleotide + Cis-dodec-5-enoyl-[acyl-carrier protein] (n-C12:1)  (cytosol)
   Genes: EG11528

508. _RXN1G_4355
   ATP + 3'-phosphoadenosine 5'-{3-[(3R)-3-hydroxy-2,2-dimethyl-4-oxo-4-{[3-({2-[(hexacosanoyl)sulfanyl]ethyl}amino)-3-oxopropyl]amino}butyl] dihydrogen diphosphate} + Bicarbonate <=> 2-carboxyhexacosanoyl-CoA + ADP + Phosphate + PROTON  (cytosol)
   Genes: G185E-8095 or G185E-7554

509. _RXN1G_499
   Behenoyl-ACPs + Malonyl-CoA + PROTON <=> 3-oxo-lignoceroyl-ACPs + CO2 + Coenzyme A  (cytosol)
   Genes: G185E-6762

510. _RXN1G_508
   3-oxo-lignoceroyl-ACPs + Nicotinamide adenine dinucleotide phosphate - reduced + PROTON <=> R-3-hydroxylignoceroyl-ACPs + Nicotinamide adenine dinucleotide phosphate  (cytosol)
   Genes: G185E-6762

511. _RXN1G_517
   R-3-hydroxylignoceroyl-ACPs <=> a trans-tetracos-2-enoyl-[acp] + H2O  (cytosol)
   Genes: G185E-6762

512. _RXN1G_526
   a trans-tetracos-2-enoyl-[acp] + Nicotinamide adenine dinucleotide - reduced + PROTON <=> Lignoceroyl-ACPs + Nicotinamide adenine dinucleotide  (cytosol)
   Genes: G185E-6762

513. _BIOTIN_CARBOXYL_RXN
   a [biotin carboxyl-carrier-protein dimer]-N6-biotinyl-L-lysine + Bicarbonate + ATP => Phosphate + a [carboxyl-carrier protein dimer]-N6-carboxybiotinyl-L-lysine + ADP + PROTON  (cytosol)
   Genes: HS05598 or HS01211 or G-10369 or G-10368 or G-10367 or G-15076 or G-10474 or G-10475 or G-10476 or AT5G35360 or EG10276

514. _SAMDECARB_RXN
   (S)-S-adenosyl-L-methionine + PROTON => CO2 + S-Adenosylmethioninamine  (cytosol)
   Genes: G-8991 or HS04667 or YOL052C or EG10962

515. _GLUTRACE_RXN
   L-Glutamate <=> D-Glutamate  (cytosol)
   Genes: G185E-5517 or G-11846 or EG11204

516. _UDP_NACMURALA_GLU_LIG_RXN
   NTMMCWJNQNKACG-KBKUWGQMSA-K + D-Glutamate + ATP <=> OJZCATPXPWFLHF-HPUCEMLMSA-N + Phosphate + ADP + PROTON  (cytosol)
   Genes: G-9476 or G185E-6363 or EG10620

517. _6327_RXN
   OJZCATPXPWFLHF-HPUCEMLMSA-N + L-Lysine + ATP <=> PROTON + Phosphate + UDP-N-acetylmuramoyl-L-alanyl-gamma-D-glutamyl-L-lysine + ADP  (cytosol)
   Genes: G-9473 or G-12446

518. _63210_RXN
   UDP-N-acetylmuramoyl-L-alanyl-gamma-D-glutamyl-L-lysine + D-Alanyl-D-alanine + ATP <=> PROTON + UDP-N-acetylmuramoyl-L-alanyl-D-glutamyl-L-lysyl-D-alanyl-D-alanine + Phosphate + ADP  (cytosol)
   Genes: G-9475

519. _UDP_NACMURALGLDAPLIG_RXN
   OJZCATPXPWFLHF-HPUCEMLMSA-N + Meso-2,6-Diaminoheptanedioate + ATP <=> PROTON + UDP-N-acetylmuramoyl-L-alanyl-D-gamma-glutamyl-meso-2,6-diaminopimelate + Phosphate + ADP  (cytosol)
   Genes: G185E-6366 or EG10621

520. _UDP_NACMURALGLDAPAALIG_RXN
   UDP-N-acetylmuramoyl-L-alanyl-D-gamma-glutamyl-meso-2,6-diaminopimelate + D-Alanyl-D-alanine + ATP <=> PROTON + UDP-N-acetylmuramoyl-L-alanyl-D-glutamyl-meso-2,6-diaminopimeloyl-D-alanyl-D-alanine + Phosphate + ADP  (cytosol)
   Genes: G185E-6365 or EG10622

521. _RXN0_2361
   NQBRVZNDBBMBLJ-MQTLHLSBSA-K + (2S,6R)-2-azaniumyl-6-{[(4R)-4-{[(2S)-2-azaniumylpropanoyl]amino}-4-carboxylatobutanoyl]amino}heptanedioate + ATP <=> PROTON + UDP-N-acetylmuramoyl-L-alanyl-D-gamma-glutamyl-meso-2,6-diaminopimelate + ADP + Phosphate  (cytosol)
   Genes: G-55109 or EG12440

522. _R101_RXN
   L-Aspartate 4-semialdehyde + L-Glutamate => L-2,4-Diaminobutanoate + 2-Oxoglutarate  (cytosol)
   Genes: G-130 or G-18 or G-11721 or G-11911 or G-12135 or G-58273

523. _RXN_15007
   L-Glutamate + LysW-L-glutamate 5-semialdehyde <=> LysW-L-ornithine + 2-Oxoglutarate  (cytosol)
   Genes: G-17815

524. _GLUTDEHYD_RXN
   PROTON + Ammonia + 2-Oxoglutarate + Nicotinamide adenine dinucleotide phosphate - reduced => L-Glutamate + H2O + Nicotinamide adenine dinucleotide phosphate  (cytosol)
   Genes: G-135 or YOR375C or YAL062W or G-10249 or EG10404 or EG10403 or EG10372

525. _GMP_SYN_GLUT_RXN
   (9-D-Ribosylxanthine)-5'-phosphate + H2O + L-Glutamine + ATP <=> 2 PROTON + L-Glutamate + GMP + Diphosphate + AMP  (cytosol)
   Genes: EG10420 or YMR217W

526. _R341_RXN
   2 ATP + Hydrogenobyrinate + 2 L-Glutamine + 2 H2O <=> 2 ADP + Hydrogenobyrinate a,c diamide + 2 L-Glutamate + 2 PROTON + 2 Phosphate  (cytosol)
   Genes: G-487

527. _R342_RXN
   Hydrogenobyrinate a,c diamide + Co2+ + ATP + H2O <=> 3 PROTON + Cob(II)yrinate a,c diamide + ADP + Phosphate  (cytosol)
   Genes: G-491 or G-492 or G-504

528. _RXN_19344
   Cob(II)yrinate a,c diamide + a <=> cob(II)yrinate a,c-diamide-[corrinoid adenosyltranferase]  (cytosol)
   Genes: G-10061 or G-505

529. _R343_RXN
   2 cob(II)yrinate a,c-diamide-[corrinoid adenosyltranferase] + Flavin adenine dinucleotide reduced <=> 2 cob(I)yrinate a,c-diamide-[corrinoid adenosyltranferase] + Flavin adenine dinucleotide oxidized + 2 PROTON  (cytosol)
   Genes: G-10072 or G-11349

530. _R344_RXN
   2 ATP + 2 cob(I)yrinate a,c-diamide-[corrinoid adenosyltranferase] <=> 2 Adenosyl cobyrinate a,c diamide + 2 a + 2 Inorganic triphosphate  (cytosol)
   Genes: G-10061 or G-505

531. _R345_RXN
   4 ATP + Adenosyl cobyrinate a,c diamide + 4 L-Glutamine + 4 H2O <=> 4 ADP + Adenosyl-cobyric acid + 4 L-Glutamate + 4 PROTON + 4 Phosphate  (cytosol)
   Genes: G-506 or G-10064

532. _RXN_6261
   ATP + Adenosyl-cobyric acid + D-1-Aminopropan-2-ol O-phosphate <=> ADP + Adenosyl cobinamide phosphate + Phosphate + PROTON  (cytosol)
   Genes: G-10069 or G-501 or G-11344

533. _COBINAMIDEKIN_RXN
   5'-deoxy-5'-adenosylcobinamide + ATP <=> PROTON + Adenosyl cobinamide phosphate + ADP  (cytosol)
   Genes: G-502 or G-10056

534. _COBINPGUANYLYLTRANS_RXN
   PROTON + Adenosyl cobinamide phosphate + GTP <=> Adenosine-GDP-cobinamide + Diphosphate  (cytosol)
   Genes: G-502 or G-10056 or G-11343

535. _COBALAMIN5PSYN_RXN
   Adenosine-GDP-cobinamide + N1-(5-Phospho-alpha-D-ribosyl)-5,6-dimethylbenzimidazole <=> AdoCbl-5'P + GMP + PROTON  (cytosol)
   Genes: G-10053 or G-503 or G-11345 or EG12150

536. _RXN_8770
   AdoCbl-5'P + H2O <=> Adenosylcobalamin + Phosphate  (cytosol)
   Genes: G-10054 or G-11342 or G-11341 or G6349

537. _RXN_7609
   GMP + H2O => Guanosine + Phosphate  (cytosol)
   Genes: HS01216 or G3O-30218 or G7742

538. _GUANYL_KIN_RXN
   ATP + GMP <=> ADP + GDP  (cytosol)
   Genes: HS07104 or AT2G41880 or YDR454C or EG10965

539. _63110_RXN
   (2R)-(-)-2-hydroxypropylamine + Adenosyl-cobyric acid + ATP => PROTON + ADP + Phosphate + 5'-deoxy-5'-adenosylcobinamide  (cytosol)

540. _R346_RXN
   5'-deoxy-5'-adenosylcobinamide + H2O => (2R)-(-)-2-hydroxypropylamine + Adenosyl-cobyric acid  (cytosol)
   Genes: G-11339 or G-11342

541. _RXN_15003
   L-Glutamate + LysW-C-Terminal-L-Glutamate + ATP => LysW-L-glutamate + ADP + Phosphate + PROTON  (cytosol)
   Genes: G-17812

542. _RXN_15005
   LysW-L-glutamate + ATP => LysW-L-glutamate-5-phosphate + ADP  (cytosol)
   Genes: G-17813

543. _RXN_15006
   LysW-L-glutamate-5-phosphate + Nicotinamide adenine dinucleotide phosphate - reduced + PROTON => LysW-L-glutamate 5-semialdehyde + Nicotinamide adenine dinucleotide phosphate + Phosphate  (cytosol)
   Genes: G-17814

544. _GLUTAMINESYN_RXN
   Ammonia + L-Glutamate + ATP => PROTON + L-Glutamine + ADP + Phosphate  (cytosol)
   Genes: AT5G37600 or AT1G66200 or AT3G17820 or AT5G16570 or AT5G35630 or YPR035W or HS06066 or G-10006 or G-10248 or SYNPCC7942_2156 or SYNPCC7942_2296 or SYNPCC7942_0169 or G-14574 or EG10383

545. _GLUTAMIDOTRANS_RXN
   5-[(5-phospho-1-deoxyribulos-1-ylamino)methylideneamino]-1-(5-phosphoribosyl)imidazole-4-carboxamide + L-Glutamine => PROTON + L-Glutamate + D-erythro-1-(Imidazol-4-yl)glycerol 3-phosphate + 5-Amino-1-(5-Phospho-D-ribosyl)imidazole-4-carboxamide  (cytosol)
   Genes: EG10450 or EG10448 or AT4G26900 or G-219 or G-220

546. _IMIDPHOSDEHYD_RXN
   D-erythro-1-(Imidazol-4-yl)glycerol 3-phosphate => 3-(Imidazol-4-yl)-2-oxopropyl phosphate + H2O  (cytosol)
   Genes: G-211 or AT3G22425 or EG10445

547. _PSERTRANSAMPYR_RXN
   2-Oxo-3-hydroxy-4-phosphobutanoate + L-Glutamate <=> O-Phospho-4-hydroxy-L-threonine + 2-Oxoglutarate  (cytosol)
   Genes: HS05946 or EG10946

548. _TYROSINE_AMINOTRANSFERASE_RXN
   L-Tyrosine + 2-Oxoglutarate <=> 3-(4-Hydroxyphenyl)pyruvate + L-Glutamate  (cytosol)
   Genes: HS06761 or G-9315 or G-11537 or YGL202W or G-27194 or YHR137W or G-58769 or G-272 or EG11040 or EG10096

549. _L_GLN_FRUCT_6_P_AMINOTRANS_RXN
   Beta-D-Fructose 6-phosphate + L-Glutamine <=> D-Glucosamine 6-phosphate + L-Glutamate  (cytosol)
   Genes: G-10016 or HS09974 or G-10018 or G-12599 or G-12600 or G-14914 or AT3G24090 or G-58748 or EG10382

550. _54210_RXN
   D-Glucosamine 6-phosphate <=> D-Glucosamine 1-phosphate  (cytosol)
   Genes: EG11553 or G-58750 or G-12601

551. _231157_RXN
   Acetyl-CoA + D-Glucosamine 1-phosphate <=> 1-(N-acetyl-alpha-D-glucosamine) phosphate + Coenzyme A + PROTON  (cytosol)
   Genes: G-58749 or EG11198

552. _NAG1P_URIDYLTRANS_RXN
   UTP + 1-(N-acetyl-alpha-D-glucosamine) phosphate + PROTON <=> UDP-N-acetyl-D-glucosamine + Diphosphate  (cytosol)
   Genes: YDL103C or G-10033 or G-14920 or AT2G35020 or G-58749 or EG11198

553. _UDPNACETYLGLUCOSAMENOLPYRTRANS_RXN
   UDP-N-acetyl-D-glucosamine + Phosphoenolpyruvate <=> BEGZZYPUNCJHKP-DBYWSUQTSA-K + Phosphate  (cytosol)
   Genes: G185E-5489 or G-11844 or G-11845 or EG11358

554. _UDPNACETYLMURAMATEDEHYDROG_RXN
   PROTON + Nicotinamide adenine dinucleotide phosphate - reduced + BEGZZYPUNCJHKP-DBYWSUQTSA-K => Nicotinamide adenine dinucleotide phosphate + NQBRVZNDBBMBLJ-MQTLHLSBSA-K  (cytosol)
   Genes: G-9474 or G185E-4610 or EG11205

555. _UDP_NACMUR_ALA_LIG_RXN
   L-Alanine + NQBRVZNDBBMBLJ-MQTLHLSBSA-K + ATP <=> PROTON + NTMMCWJNQNKACG-KBKUWGQMSA-K + Phosphate + ADP  (cytosol)
   Genes: G185E-6360 or G-11843 or EG10619

556. _BRANCHED_CHAINAMINOTRANSFERVAL_RXN
   L-Glutamate + 3-Methyl-2-oxobutanoate <=> L-Valine + 2-Oxoglutarate  (cytosol)
   Genes: G-9096 or YHR208W or G-9241 or EG10497

557. _RXN_10814
   2-oxo-3-phenylpropanoate + L-Glutamate <=> L-Phenylalanine + 2-Oxoglutarate  (cytosol)
   Genes: G-11507 or G-17922 or G-17921 or YGL202W or G-276 or G-272 or EG11040 or EG10096 or EG10497

558. _ASPAMINOTRANS_RXN
   Oxaloacetate + L-Glutamate <=> 1-deoxy-1-(N6-lysino)-D-fructose + 2-Oxoglutarate  (cytosol)
   Genes: G-9576 or G-9912 or G-9913 or YLR027C or G-9927 or G-9928 or G-12236 or G-15379 or EG10096

559. _GLUTAMATE_SYNTHASE_FERREDOXIN_RXN
   2-Oxoglutarate + L-Glutamine + 2 PROTON + 2 Reduced ferredoxin => 2 L-Glutamate + 2 Oxidized ferredoxin  (cytosol)
   Genes: SYNPCC7942_0890 or AT5G04140

560. _PABASYN_RXN
   Chorismate + L-Glutamine <=> 4-amino-4-deoxychorismate + L-Glutamate  (cytosol)
   Genes: G-58846 or G-12101 or AT2G28880 or G-12529 or EG10682 or EG10683

561. _ADCLY_RXN
   4-amino-4-deoxychorismate => PROTON + 4-Aminobenzoate + Pyruvate  (cytosol)
   Genes: G-6741 or AT5G57850 or G-27137 or G-27138 or EG11493

562. _PEPSYNTH_RXN
   H2O + Pyruvate + ATP <=> 2 PROTON + Phosphate + Phosphoenolpyruvate + AMP  (cytosol)
   Genes: G-58335 or EG10759

563. _PEPCARBOX_RXN
   Phosphoenolpyruvate + Bicarbonate => Phosphate + Oxaloacetate  (cytosol)
   Genes: G-41 or G-2883 or G-11098 or AT3G14940 or EG10756

564. _PEPCARBOXYKIN_RXN
   Oxaloacetate + ATP => CO2 + Phosphoenolpyruvate + ADP  (cytosol)
   Genes: AT4G37870 or G-15381 or EG10688

565. _KDO_8PSYNTH_RXN
   5-O-phosphonato-D-arabinofuranose + H2O + Phosphoenolpyruvate => 3-deoxy-8-O-phosphono-alpha-D-manno-oct-2-ulopyranosonic acid + Phosphate  (cytosol)
   Genes: AT1G79500 or EG10518

566. _KDO_8PPHOSPHAT_RXN
   3-deoxy-8-O-phosphono-alpha-D-manno-oct-2-ulopyranosonic acid + H2O => 3-Deoxy-D-manno-2-octulosonate + Phosphate  (cytosol)
   Genes: GCQ7-3299

567. _CPM_KDOSYNTH_RXN
   3-Deoxy-D-manno-2-octulosonate + CTP <=> CMP-3-deoxy-alpha-D-manno-octulosonic acid + Diphosphate  (cytosol)
   Genes: G-9254 or EG10519

568. _KDOTRANS2_RXN
   CMP-3-deoxy-alpha-D-manno-octulosonic acid + KDO-lipid IV(A) <=> KDO(2)-lipid IV(A) + CMP + PROTON  (cytosol)
   Genes: G-11884 or G-11886 or EG10520

569. _KDOTRANS_RXN
   CMP-3-deoxy-alpha-D-manno-octulosonic acid + 2,3,2'3'-Tetrakis(beta-hydroxymyristoyl)-D-glucosaminyl-1,6-beta-D-glucosamine 1,4'-bisphosphate <=> KDO-lipid IV(A) + CMP + PROTON  (cytosol)
   Genes: G-11884 or G-11886 or EG10520

570. _25119_RXN
   Shikimate 5-phosphate + Phosphoenolpyruvate <=> 5-O-(1-Carboxyvinyl)-3-phosphoshikimate + Phosphate  (cytosol)
   Genes: G-284 or YDR127W or EG10073

571. _CHORISMATE_SYNTHASE_RXN
   5-O-(1-Carboxyvinyl)-3-phosphoshikimate => Phosphate + Chorismate  (cytosol)
   Genes: G-285 or EG10075

572. _RXN_12345
   Chorismate => 3-[(1-carboxylatovinyl)oxy]benzoate + H2O  (cytosol)
   Genes: G-12801 or G-17743 or G-11332

573. _ANTHRANSYN_RXN
   Chorismate + L-Glutamine => PROTON + Anthranilate + L-Glutamate + Pyruvate  (cytosol)
   Genes: G-239 or G-238 or G-2664 or G-2663 or G-10719 or G-12314 or G-12315 or G-12316 or G-12317 or EG11027 or EG11028

574. _PRTRANS_RXN
   Anthranilate + 5-Phospho-alpha-D-ribose 1-diphosphate => N-(5-Phospho-D-ribosyl)anthranilate + Diphosphate  (cytosol)
   Genes: G-239 or EG11027

575. _PRAISOM_RXN
   N-(5-Phospho-D-ribosyl)anthranilate <=> 1-(2-Carboxyphenylamino)-1-deoxy-D-ribulose 5-phosphate  (cytosol)
   Genes: G-231 or G-34499 or EG11026

576. _IGPSYN_RXN
   PROTON + 1-(2-Carboxyphenylamino)-1-deoxy-D-ribulose 5-phosphate => C'-(3-Indolyl)-glycerol 3-phosphate + CO2 + H2O  (cytosol)
   Genes: G-232 or G-2641 or G-2662 or EG11026

577. _RXN0_2381
   C'-(3-Indolyl)-glycerol 3-phosphate <=> Indole + Glyceraldehyde 3-phosphate  (cytosol)
   Genes: G-233 or G-2621 or G-7842 or G-7841 or EG11024

578. _F16ALDOLASE_RXN
   1,6-di-O-phosphono-beta-D-fructofuranose <=> Dihydroxyacetone phosphate + Glyceraldehyde 3-phosphate  (cytosol)
   Genes: G-402 or G-403 or G-198 or G-9173 or G-17679 or G-17678 or G-9937 or G-11159 or G-11161 or HS03200 or HS07647 or HS06234 or EG10282 or G7129

579. _SEDOBISALDOL_RXN
   Dihydroxyacetone phosphate + D-Erythrose 4-phosphate <=> Sedoheptulose 1,7-bisphosphate  (cytosol)
   Genes: G-402 or G-403 or EG10282

580. _SEDOHEPTULOSE_BISPHOSPHATASE_RXN
   H2O + Sedoheptulose 1,7-bisphosphate => Sedoheptulose 7-phosphate + Phosphate  (cytosol)
   Genes: G-11888

581. _1TRANSKETO_RXN
   Sedoheptulose 7-phosphate + Glyceraldehyde 3-phosphate <=> D-Ribose 5-phosphate + D-Xylulose 5-phosphate  (cytosol)
   Genes: G-404 or G-165 or EG12100 or EG11427

582. _PRPPSYN_RXN
   D-Ribose 5-phosphate + ATP <=> PROTON + 5-Phospho-alpha-D-ribose 1-diphosphate + AMP  (cytosol)
   Genes: G-157 or HS07410 or HS02317 or HS11931 or EG10774

583. _ATPPHOSPHORIBOSYLTRANS_RXN
   ATP + 5-Phospho-alpha-D-ribose 1-diphosphate => 1-(5-Phosphoribosyl)-ATP + Diphosphate  (cytosol)
   Genes: G-216 or AT1G58080 or AT1G09795 or EG10449

584. _HISTPRATPHYD_RXN
   1-(5-Phosphoribosyl)-ATP + H2O <=> 1-(5-Phosphoribosyl)-AMP + Diphosphate + PROTON  (cytosol)
   Genes: G-80664 or G-217 or AT1G31860 or EG10451

585. _HISTCYCLOHYD_RXN
   1-(5-Phosphoribosyl)-AMP + H2O <=> 1-(5-Phosphoribosyl)-5-[(5-phosphoribosylamino)methylideneamino]imidazole-4-carboxamide  (cytosol)
   Genes: G-217 or AT1G31860 or EG10451

586. _PRIBFAICARPISOM_RXN
   1-(5-Phosphoribosyl)-5-[(5-phosphoribosylamino)methylideneamino]imidazole-4-carboxamide <=> 5-[(5-phospho-1-deoxyribulos-1-ylamino)methylideneamino]-1-(5-phosphoribosyl)imidazole-4-carboxamide  (cytosol)
   Genes: G-218 or AT2G36230 or EG10444

587. _OROPRIBTRANS_RXN
   5-Phospho-alpha-D-ribose 1-diphosphate + Orotate <=> Orotidine 5'-phosphate + Diphosphate  (cytosol)
   Genes: AT3G54470 or BSU15560 or YML106W or YMR271C or EG10808

588. _OROTPDECARB_RXN
   PROTON + Orotidine 5'-phosphate => CO2 + UMP  (cytosol)
   Genes: AT3G54470 or BSU15550 or YEL021W or EG10809

589. _PRPPAMIDOTRANS_RXN
   5-Phospho-alpha-D-ribose 1-diphosphate + L-Glutamine + H2O => 5-Phospho-beta-D-ribosylamine + Diphosphate + L-Glutamate  (cytosol)
   Genes: YMR300C or HS05157 or EG10794

590. _GLYRIBONUCSYN_RXN
   5-Phospho-beta-D-ribosylamine + ATP + Glycine <=> PROTON + ADP + Phosphate + N1-(5-Phospho-D-ribosyl)glycinamide  (cytosol)
   Genes: YGL234W or HS08358 or EG10792

591. _DIHYDROFOLATESYNTH_RXN
   L-Glutamate + 4-{[(2-amino-4-oxo-3,4,7,8-tetrahydropteridin-6-yl)methyl]amino}benzoate + ATP <=> PROTON + 7,8-Dihydrofolate + Phosphate + ADP  (cytosol)
   Genes: AT5G41480 or HS06237 or EG10327

592. _CTPSYN_RXN
   ATP + UTP + L-Glutamine + H2O <=> 2 PROTON + ADP + Phosphate + CTP + L-Glutamate  (cytosol)
   Genes: EG10810 or BSU37150 or HS00585 or HS10382

593. _27760_RXN
   PROTON + 2-C-methyl-D-erythritol 4-phosphate + CTP <=> 4-(cytidine 5'-diphospho)-2-C-methyl-D-erythritol + Diphosphate  (cytosol)
   Genes: AT2G02500 or G7423

594. _271148_RXN
   4-(cytidine 5'-diphospho)-2-C-methyl-D-erythritol + ATP <=> PROTON + 2-phospho-4-(cytidine 5'-diphospho)-2-C-methyl-D-erythritol + ADP  (cytosol)
   Genes: G-9274 or EG11294

595. _RXN0_302
   2-phospho-4-(cytidine 5'-diphospho)-2-C-methyl-D-erythritol <=> 2-C-methyl-D-erythritol 2,4-cyclodiphosphate + CMP  (cytosol)
   Genes: AT1G63970 or EG11816

596. _RXN_15878
   2-C-methyl-D-erythritol 2,4-cyclodiphosphate + Flavodoxin (reduced) - obsolete => 1-hydroxy-2-methyl-2-(E)-butenyl 4-diphosphate + Flavodoxin (oxidized) - obsolete + H2O + PROTON  (cytosol)
   Genes: EG10370

597. _RXN0_884
   1-hydroxy-2-methyl-2-(E)-butenyl 4-diphosphate + 2 PROTON + 2 Reduced ferredoxin => Dimethylallyl diphosphate + 2 Oxidized ferredoxin + H2O  (cytosol)
   Genes: AT4G34350 or EG11081

598. _FLAVONADPREDUCT_RXN
   Nicotinamide adenine dinucleotide phosphate + Flavodoxin (reduced) - obsolete <=> Flavodoxin (oxidized) - obsolete + Nicotinamide adenine dinucleotide phosphate - reduced + PROTON  (cytosol)
   Genes: SYNPCC7942_0978 or EG10628

599. _RXN0_882
   2-C-methyl-D-erythritol 2,4-cyclodiphosphate + PROTON + 2 Reduced ferredoxin => 1-hydroxy-2-methyl-2-(E)-butenyl 4-diphosphate + 2 Oxidized ferredoxin + H2O  (cytosol)
   Genes: AT5G60600

600. _CDPDIGLYSYN_RXN
   CTP + a 1,2-diacyl-sn-glycerol 3-phosphate + PROTON <=> CDP-diacylglycerol(2-) + Diphosphate  (cytosol)
   Genes: AT1G62430 or AT5G04490 or HS08895 or HS02232 or G-44706 or EG10139

601. _PHOSPHAGLYPSYN_RXN
   CDP-diacylglycerol(2-) + Glycerol 3-phosphate <=> CMP + Phosphatidylglycerophosphate (Ecoli) + PROTON  (cytosol)
   Genes: AT2G39290 or AT3G55030 or HS01560 or G-44705 or EG10706

602. _PGPPHOSPHA_RXN
   Phosphatidylglycerophosphate (Ecoli) + H2O <=> 1,2-diacyl-sn-glycero-3-phospho-(1'-sn-glycerol) + Phosphate  (cytosol)
   Genes: G-44708 or EG10705 or EG11371 or EG10704

603. _RXN0_7012
   1,2-diacyl-sn-glycero-3-phospho-(1'-sn-glycerol) + L-1-PHOSPHATIDYL-ETHANOLAMINE <=> Cardiolipin + Ethanolamine  (cytosol)
   Genes: G6551

604. _BM_Phospholipids
   8e-06 Phosphatidylserine + 0.000107006 L-1-PHOSPHATIDYL-ETHANOLAMINE + 3.5e-06 16:1 + 1.1e-05 Cardiolipin + 3.46667e-05 1,2-diacyl-sn-glycero-3-phospho-(1'-sn-glycerol) => Phospholipids  (cytosol)

605. _CARDIOLIPSYN_RXN
   2 1,2-diacyl-sn-glycero-3-phospho-(1'-sn-glycerol) => Cardiolipin + Glycerol  (cytosol)
   Genes: G6406 or EG11608

606. _GLYCDEH_RXN
   Glycerol + Nicotinamide adenine dinucleotide => PROTON + Dihydroxyacetone + Nicotinamide adenine dinucleotide - reduced  (cytosol)
   Genes: G-3541 or EG11904

607. _GLYCERONE_KINASE_RXN
   Dihydroxyacetone + ATP => PROTON + Dihydroxyacetone phosphate + ADP  (cytosol)
   Genes: G-3542 or G-10009 or G-12188 or YML070W or G-14814 or YFL053W

608. _GLYC3PDEHYDROGBIOSYN_RXN
   Dihydroxyacetone phosphate + Nicotinamide adenine dinucleotide - reduced + PROTON <=> Glycerol 3-phosphate + Nicotinamide adenine dinucleotide  (cytosol)
   Genes: G-14980 or G-55147 or EG20091

609. _RXN_1381
   Acyl-CoA + Glycerol 3-phosphate <=> 1 Acyl sn glycerol 3 phosphate + Coenzyme A  (cytosol)
   Genes: YKR067W or G3O-4104 or AT5G60620 or HS04350 or EG10740

610. _RXN_1623
   Acyl-CoA + 1 Acyl sn glycerol 3 phosphate <=> a 1,2-diacyl-sn-glycerol 3-phosphate + Coenzyme A  (cytosol)
   Genes: LAT1 or G-9398 or HS00452 or HS09762 or HS09990 or HS08470 or HS08034 or YDL052C or EG11377

611. _1_ACYLGLYCEROL_3_P_ACYLTRANSFER_RXN
   Acyl-[acyl-carrier protein] + 1 Acyl sn glycerol 3 phosphate => a 1,2-diacyl-sn-glycerol 3-phosphate + Acyl carrier protein  (cytosol)
   Genes: G-10763 or AT4G30580 or YDL052C or EG11377

612. _RXN_10462
   Acyl-[acyl-carrier protein] + Glycerol 3-phosphate => 1 Acyl sn glycerol 3 phosphate + Acyl carrier protein  (cytosol)
   Genes: AT1G32200 or HS04350 or EG10740

613. _QUINOLINATE_SYNTHA_RXN
   Dihydroxyacetone phosphate + Iminoaspartate => Phosphate + Quinolinate + 2 H2O  (cytosol)
   Genes: AT5G50210 or EG10630

614. _QUINOPRIBOTRANS_RXN
   2 PROTON + 5-Phospho-alpha-D-ribose 1-diphosphate + Quinolinate => CO2 + Nicotinate D-ribonucleotide + Diphosphate  (cytosol)
   Genes: YFR047C or G-9689 or G-9690 or AT2G01350 or HS02508 or EG11546

615. _DMBPPRIBOSYLTRANS_RXN
   Nicotinate D-ribonucleotide + 5,6-Dimethylbenzimidazole => N1-(5-Phospho-alpha-D-ribosyl)-5,6-dimethylbenzimidazole + Nicotinate + PROTON  (cytosol)
   Genes: G-10055 or G-10080 or G-44074 or G-44075

616. _NICOTINATEPRIBOSYLTRANS_RXN
   Nicotinate + 5-Phospho-alpha-D-ribose 1-diphosphate + ATP + H2O => Nicotinate D-ribonucleotide + Diphosphate + ADP + Phosphate  (cytosol)
   Genes: YOR209C or EG10742

617. _NICONUCADENYLYLTRAN_RXN
   Nicotinate D-ribonucleotide + ATP + PROTON <=> Deamino-NAD+ + Diphosphate  (cytosol)
   Genes: YGR010W or YLR328W or HS10701 or HS08173 or HS08953 or G6350

618. _NAD_SYNTH_NH3_RXN
   Ammonia + ATP + Deamino-NAD+ => PROTON + AMP + Diphosphate + Nicotinamide adenine dinucleotide  (cytosol)
   Genes: EG10663

619. _NAD_SYNTH_GLN_RXN
   ATP + Deamino-NAD+ + L-Glutamine + H2O => PROTON + L-Glutamate + AMP + Diphosphate + Nicotinamide adenine dinucleotide  (cytosol)
   Genes: YHR074W or HS10587 or EG10663

620. _RXN_8953
   GDP-4-dehydro-6-deoxy-D-mannose + L-Glutamate <=> GDP-4-amino-4,6-dideoxy-alpha-D-mannose(1-) + 2-Oxoglutarate  (cytosol)
   Genes: G-10346

621. _GLUTAMATE_SYNTHASE_NADH_RXN
   2-Oxoglutarate + L-Glutamine + Nicotinamide adenine dinucleotide - reduced + PROTON => 2 L-Glutamate + Nicotinamide adenine dinucleotide  (cytosol)
   Genes: YDL171C

622. _RXN_8954
   GDP-4-dehydro-6-deoxy-D-mannose + L-Glutamate => 2-GDP-(2S,3S,6R)-3-hydroxy-5-amino-6-methyl-3,6-dihydro-2H-pyran + 2-Oxoglutarate + H2O + PROTON  (cytosol)
   Genes: G-10352

623. _GLUTAMATESYN_RXN
   2-Oxoglutarate + L-Glutamine + Nicotinamide adenine dinucleotide phosphate - reduced + PROTON => 2 L-Glutamate + Nicotinamide adenine dinucleotide phosphate  (cytosol)
   Genes: EG10403 or EG10404 or G-9964 or G-9965 or G-9961 or G-9960 or G-9959

624. _ALANINE_AMINOTRANSFERASE_RXN
   L-Glutamate + Pyruvate <=> 2-Oxoglutarate + L-Alanine  (cytosol)
   Genes: G-9184 or AT1G70580 or AT1G23310 or G-15380 or HS09332 or HS09610 or G7242 or G7184 or G0-9281

625. _GLUTAMATE_DEHYDROGENASE_NADP__RXN
   Nicotinamide adenine dinucleotide - reduced + 2-Oxoglutarate + Ammonia + PROTON => Nicotinamide adenine dinucleotide + H2O + L-Glutamate  (cytosol)
   Genes: G-205 or HS07548 or HS00018 or G-11934

626. _RXN_11103
   ATP + L-Glutamate + 5,6,7,8-tetrahydromethanopterin => PROTON + Tetrahydrosarcinapterin + ADP + Phosphate  (cytosol)
   Genes: G-11705

627. _RXN0_308
   L-Cysteine + Cysteine-Desulfurase-L-cysteine <=> L-Alanine + L-Cysteine-Desulfurase-persulfide  (cytosol)
   Genes: HS01304 or BSU29590 or G-55020 or G7325

628. _ALANINE__TRNA_LIGASE_RXN
   TRNA(Ala) + L-Alanine + ATP <=> L-Alanyl-tRNA(Ala) + Diphosphate + AMP  (cytosol)
   Genes: EG10034

629. _RXN_14382
   L-Cysteine-Desulfurase-persulfide + Sulfur-Carrier-Proteins-ThiI => Cysteine-Desulfurase-L-cysteine + Sulfurylated-ThiI  (cytosol)
   Genes: G7325

630. _RXN_9788
   Adenylated-ThiS-Proteins + 2 Reduced ferredoxin + Sulfurylated-ThiI => AMP + 2 Oxidized ferredoxin + Sulfur-Carrier-Proteins-ThiI + Thiocarboxyadenylated-ThiS-Proteins  (cytosol)
   Genes: G6238 or EG11587

631. _THIAZOLSYN2_RXN
   Dehydroglycine + 1-deoxy-D-xylulose 5-phosphate + Thiocarboxyadenylated-ThiS-Proteins <=> (2R,5Z)-4-methyl-5-[2-(phosphonatooxy)ethylidene]-2,5-dihydro-1,3-thiazole-2-carboxylate + Thi-S + 2 H2O  (cytosol)
   Genes: BSU11690 or EG11589

632. _RXN_9789
   Thi-S + ATP + PROTON <=> Adenylated-ThiS-Proteins + Diphosphate  (cytosol)
   Genes: BSU11700 or EG11587

633. _RXN_15217
   PROTON + 2-GDP-(2S,3S,6R)-3-hydroxy-5-amino-6-methyl-3,6-dihydro-2H-pyran <=> 2-GDP-(2S,3S,6R)-3-hydroxy-5-imino-6-methyloxane  (cytosol)

634. _RXN_15218
   2-GDP-(2S,3S,6R)-3-hydroxy-5-imino-6-methyloxane + H2O <=> ACAXSHCRYZSKNE-FFJBUIDMSA-L + Ammonia  (cytosol)

635. _RXN_8955
   ACAXSHCRYZSKNE-FFJBUIDMSA-L + Nicotinamide adenine dinucleotide - reduced + PROTON <=> GDP-beta-L-colitose + Nicotinamide adenine dinucleotide  (cytosol)
   Genes: G-10353

636. _PHOSPHASERSYN_RXN
   CDP-diacylglycerol(2-) + L-Serine <=> CMP + Phosphatidylserine + PROTON  (cytosol)
   Genes: G-9858 or G-11081 or EG10781

637. _PHOSPHASERDECARB_RXN
   Phosphatidylserine + PROTON <=> L-1-PHOSPHATIDYL-ETHANOLAMINE + CO2  (cytosol)
   Genes: HS01985 or AT5G57190 or AT4G25970 or AT4G16700 or EG10775

638. _RXN_12195
   H2O + CTP => PROTON + Phosphate + CDP  (cytosol)
   Genes: HS06064 or G-15527

639. _CDPREDUCT_RXN
   CDP + Reduced thioredoxin => DCDP + Oxidized thioredoxin + H2O  (cytosol)
   Genes: G-12120 or G-12124 or G-12125 or HS10398 or HS09541 or AT3G23580 or AT2G21790 or YER070W or YGR180C or YJL026W or EG10661 or EG10660

640. _1848_RXN
   3'-Phosphoadenylyl sulfate + Reduced thioredoxin <=> Adenosine 3',5'-bisphosphate + Oxidized thioredoxin + 2 PROTON + Sulfite  (cytosol)
   Genes: YPR167C or EG10189

641. _325_BISPHOSPHATE_NUCLEOTIDASE_RXN
   Adenosine 3',5'-bisphosphate + H2O => Phosphate + AMP  (cytosol)
   Genes: EG10043

642. _THIOREDOXIN_REDUCT_NADPH_RXN
   Oxidized thioredoxin + Nicotinamide adenine dinucleotide phosphate - reduced + PROTON => Reduced thioredoxin + Nicotinamide adenine dinucleotide phosphate  (cytosol)
   Genes: G-195 or G-11627 or EG11032

643. _UDPREDUCT_RXN
   UDP + Reduced thioredoxin => DUDP + Oxidized thioredoxin + H2O  (cytosol)
   Genes: HS10398 or HS09541 or AT3G23580 or AT2G21790 or YER070W or YGR180C or YJL026W or EG10661 or EG10660

644. _ADPREDUCT_RXN
   ADP + Reduced thioredoxin => DADP + Oxidized thioredoxin + H2O  (cytosol)
   Genes: HS10398 or HS09541 or AT3G23580 or AT2G21790 or YER070W or YGR180C or YJL026W or EG10661 or EG10660

645. _RXN0_747
   ADP + Reduced-NrdH-Proteins <=> DADP + Oxidized-NrdH-Proteins + H2O  (cytosol)
   Genes: G-10550 or G-10551 or EG12381 or EG20257

646. _RXN0_748
   GDP + Reduced-NrdH-Proteins <=> DGDP + Oxidized-NrdH-Proteins + H2O  (cytosol)
   Genes: G-10550 or G-10551 or EG12381 or EG20257

647. _GDPREDUCT_RXN
   GDP + Reduced thioredoxin => DGDP + Oxidized thioredoxin + H2O  (cytosol)
   Genes: HS10398 or HS09541 or AT3G23580 or AT2G21790 or YER070W or YGR180C or YJL026W or EG10661 or EG10660

648. _SULFITE_REDUCT_RXN
   3 Nicotinamide adenine dinucleotide phosphate - reduced + 5 PROTON + Sulfite <=> Hydrogen sulfide + 3 Nicotinamide adenine dinucleotide phosphate + 3 H2O  (cytosol)
   Genes: YJR137C or YFR030W or EG10190 or EG10191

649. _ACETYLHOMOSER_CYS_RXN
   O Acetyl L homoserine + Hydrogen sulfide => PROTON + L-Homocysteine + Acetate  (cytosol)
   Genes: YLR303W or G-7085 or G18NG-10215

650. _ACSERLY_RXN
   O-Acetyl-L-serine + Hydrogen sulfide => L-Cysteine + Acetate + PROTON  (cytosol)
   Genes: AT4G14880 or AT2G43750 or AT3G59760 or G-16008 or G-58359 or EG10193 or EG10192

651. _CYSTEINE__TRNA_LIGASE_RXN
   TRNA(Cys) + L-Cysteine + ATP <=> L-Cysteinyl-tRNA(Cys) + Diphosphate + AMP  (cytosol)
   Genes: EG10196

652. _RXN_12588
   Unsulfurated-Sulfur-Acceptors + L-Cysteine => L-Alanine + S-sulfanyl-[sulfur acceptor]  (cytosol)
   Genes: G6906 or G3O-29283 or BSU29590 or HS01304 or G7325

653. _CDPKIN_RXN
   CDP + ATP => CTP + ADP  (cytosol)
   Genes: HS04463 or HS00300 or AT4G09320 or YKL067W or EG10650 or EG10032

654. _BM_RNA
   4.13333e-05 ATP + 6.75257e-05 UTP + 6.78765e-05 CTP + 8.75243e-05 GTP => RNA  (cytosol)

655. _RXN_11832
   ATP + CMP <=> ADP + CDP  (cytosol)
   Genes: G-180 or HS08663 or AT5G26667 or YKL024C or EG11265

656. _RIBULP3EPIM_RXN
   D-Xylulose 5-phosphate <=> D-Ribulose 5-phosphate  (cytosol)
   Genes: G-394 or G-164 or G-7583 or M004

657. _DARAB5PISOM_RXN
   D-Ribulose 5-phosphate <=> D-Arabinose 5-phosphate  (cytosol)
   Genes: AT3G54690 or EG10973 or G7662

658. _RXN_16804
   D-Arabinose 5-phosphate <=> 5-O-phosphonato-D-arabinofuranose  (cytosol)

659. _R10_RXN
   D-Ribulose 5-phosphate + Formaldehyde => CPD-26  (cytosol)
   Genes: G-3184 or G-3185 or G-3201 or G-44608

660. _R12_RXN
   CPD-26 <=> Beta-D-Fructose 6-phosphate  (cytosol)
   Genes: G-3202 or G-3203 or G-44608

661. _PGLUCISOM_RXN
   D-Glucose 6-phosphate <=> Beta-D-Fructose 6-phosphate  (cytosol)
   Genes: G-1641 or AT4G24620 or G-9931 or G-9935 or HS02693 or G-196 or G-14846 or YBR196C or G-9170 or G-12037 or G-3205 or G185E-5101 or G-58750 or EG10702

662. _6PFRUCTPHOS_RXN
   ATP + Beta-D-Fructose 6-phosphate => PROTON + ADP + 1,6-di-O-phosphono-beta-D-fructofuranose  (cytosol)
   Genes: G-15965 or G-197 or G-9934 or HS06881 or HS07832 or HS00894 or G-17785 or YMR205C or YGR240C or EG10699 or EG10700

663. _F16BDEPHOS_RXN
   1,6-di-O-phosphono-beta-D-fructofuranose + H2O => Beta-D-Fructose 6-phosphate + Phosphate  (cytosol)
   Genes: G-405 or G-11888 or AT1G43670 or AT3G54050-WS or HS09189 or HS05462 or EG10727 or EG11239 or EG11245 or EG11517 or EG10283

664. _2TRANSKETO_RXN
   Beta-D-Fructose 6-phosphate + Glyceraldehyde 3-phosphate <=> D-Erythrose 4-phosphate + D-Xylulose 5-phosphate  (cytosol)
   Genes: G-404 or G-165 or EG12100 or EG11427

665. _TRANSALDOL_RXN
   Sedoheptulose 7-phosphate + Glyceraldehyde 3-phosphate <=> Beta-D-Fructose 6-phosphate + D-Erythrose 4-phosphate  (cytosol)
   Genes: EG11556

666. _ERYTH4PDEHYDROG_RXN
   D-Erythrose 4-phosphate + Nicotinamide adenine dinucleotide + H2O => 4-Phospho-D-erythronate + Nicotinamide adenine dinucleotide - reduced + 2 PROTON  (cytosol)
   Genes: EG10368

667. _ERYTHRON4PDEHYDROG_RXN
   4-Phospho-D-erythronate + Nicotinamide adenine dinucleotide <=> PROTON + 2-Oxo-3-hydroxy-4-phosphobutanoate + Nicotinamide adenine dinucleotide - reduced  (cytosol)
   Genes: G0-9461

668. _DAHPSYN_RXN
   Phosphoenolpyruvate + D-Erythrose 4-phosphate + H2O => 2-Dehydro-3-deoxy-D-arabino-heptonate 7-phosphate + Phosphate  (cytosol)
   Genes: G-279 or EG10078 or EG10080 or EG10079

669. _3_DEHYDROQUINATE_SYNTHASE_RXN
   2-Dehydro-3-deoxy-D-arabino-heptonate 7-phosphate => 3-Dehydroquinate + Phosphate  (cytosol)
   Genes: EG10074 or YDR127W or G-280

670. _3_DEHYDROQUINATE_DEHYDRATASE_RXN
   3-Dehydroquinate <=> H2O + 3-Dehydroshikimate  (cytosol)
   Genes: G-281 or G-32 or G-11731 or G-11160 or YDR127W or G-11730 or G-11738 or AT3G06350 or EG10076

671. _SHIKIMATE_5_DEHYDROGENASE_RXN
   PROTON + 3-Dehydroshikimate + Nicotinamide adenine dinucleotide phosphate - reduced => Shikimate + Nicotinamide adenine dinucleotide phosphate  (cytosol)
   Genes: G-282 or YDR127W or AT3G06350 or G-34510 or EG10077